Pathway: Nucleotide excision repair - Salmonella enterica subsp. enterica serovar Typhimurium LT2
KEGG pathway stm03420
Organism: Salmonella enterica subsp. enterica serovar Typhimurium LT2 (Prokaryotes > Bacteria > Enterobacteria > Salmonella)
Genes are placed on KEGG's reference pathway by orthology. The organism may not use every step.
Class: Genetic Information Processing > Replication and repair

Genes
  mfd (STM1216): transcription-repair coupling factor [K03723; EC 5.6.2.4]
  uvrA (STM4254): excinuclease ABC subunit [K03701]
  uvrB (STM0798): excinuclease ABC subunit [K03702]
  uvrC (STM1946): excinuclease ABC subunit [K03703]
